AGORA2 Escherichia coli P0305260 5: ROS detoxification
Organism: Escherichia coli P0305260 5
3 reactions and 6 genes.

1. Superoxide Dismutase (SPODM), EC 1.15.1.1
   2 H+ + 2 superoxide -> Hydrogen peroxide + O2  (cytosol)
   Genes: ECP03052605_RS20975 or ECP03052605_RS09090 or ECP03052605_RS09040

2. hydrogen peroxide reductase (thioredoxin) (THIORDXi), EC 1.11.1.7
   Hydrogen peroxide + Reduced thioredoxin -> 2 H2O + Oxidized thioredoxin  (cytosol)
   Genes: ECP03052605_RS20320

3. Hydrogen-Peroxide:Hydrogen-Peroxide Oxidoreductase Ec:1.11.1.6 (r0010)
   2 Hydrogen peroxide -> 2 H2O + O2  (cytosol)
   Genes: ECP03052605_RS21150 or ECP03052605_RS09485

Genes: ECP03052605_RS20975, ECP03052605_RS09090, ECP03052605_RS09040, ECP03052605_RS20320, ECP03052605_RS21150, ECP03052605_RS09485